One subsystem of 469616.30 (emmamglass/Bacterial_Pathogens_GENRE_Database), a genome-scale metabolic model of Fusobacterium mortiferum ATCC 9817: 25 reactions and 51 genes.
The model file names no subsystems; reactions are grouped by the subsystem or pathway that their identifiers have in BiGG, VMH, KEGG or MetaCyc, so a group may be only a fragment of its pathway.
Identifiers like synp:Syn7502_02178 are KEGG genes, often of other species, which seem to stand in for this genome's matching genes.

1. Aldose 1-epimerase, EC 5.1.3.3
   D-Glucose <-> beta-D-Glucose  (cytosol)
   Genes: synp:Syn7502_02178 or fmo:C4N19_00540

2. Glucokinase, EC 2.7.1.1, 2.7.1.2
   ATP + beta-D-Glucose <-> ADP + H+ + beta-D-Glucose 6-phosphate  (cytosol)
   Genes: myl:C3E77_01360 or pmo:Pmob_0855 or bip:Bint_1051 or bce:BC0441 or pto:PTO1216 or fmo:C4N19_04710 or dtu:Dtur_1680 or fmo:C4N19_01680 or upv:EJN92_03410 or fmo:C4N19_05370 or brh:RBRH_01407 or bam:Bamb_0825

3. Salicin 6-phosphate glucohydrolase, EC 3.2.1.86
   Salicin-6P + H2O <-> Saligenin + beta-D-Glucose 6-phosphate  (cytosol)
   Genes: fmo:C4N19_03835

4. Arbutin 6-phosphate glucohydrolase, EC 3.2.1.86
   Arbutin-6P + H2O <-> Quinol + beta-D-Glucose 6-phosphate  (cytosol)
   Genes: fmo:C4N19_03835

5. Glucose-6-Phosphate Isomerase, EC 5.1.3.15, 5.3.1.9
   D-glucose-6-phosphate <-> beta-D-Glucose 6-phosphate  (cytosol)
   Genes: fmo:C4N19_02785

6. Glucose-6-Phosphate Isomerase, EC 5.3.1.9
   beta-D-Glucose 6-phosphate <-> D-fructose-6-phosphate  (cytosol)
   Genes: fmo:C4N19_02785

7. Protein-N(pai)-phosphohistidine:sugar N(pai)-phosphotransferase, EC 2.7.1.69
   Salicin + Protein N-pros-phosphohistidine <-> Salicin-6P + Protein histidine  (cytosol)
   Genes: fmo:C4N19_08060

8. Protein-N(pai)-phosphohistidine:sugar N(pai)-phosphotransferase, EC 2.7.1.69
   Protein N-pros-phosphohistidine + ALPHA-D-GLUCOSE <-> Protein histidine + 6-O-phosphonato-alpha-D-glucopyranose  (cytosol)
   Genes: fmo:C4N19_06190 or fmo:C4N19_08060 or fmo:C4N19_08650 or fmo:C4N19_03915 or fmo:C4N19_02515 or fmo:C4N19_07465 or fmo:C4N19_05740 or fmo:C4N19_12980

9. Protein-N(pai)-phosphohistidine:sugar N(pai)-phosphotransferase, EC 2.7.1.69
   Ursin + Protein N-pros-phosphohistidine <-> Arbutin-6P + Protein histidine  (cytosol)
   Genes: fmo:C4N19_08060

10. ATP:alpha-D-glucose 6-phosphotransferase, EC 2.7.1.1, 2.7.1.2
   ATP + ALPHA-D-GLUCOSE <-> ADP + H+ + 6-O-phosphonato-alpha-D-glucopyranose  (cytosol)
   Genes: myl:C3E77_01360 or pmo:Pmob_0855 or bip:Bint_1051 or bce:BC0441 or pto:PTO1216 or fmo:C4N19_04710 or dtu:Dtur_1680 or fmo:C4N19_01680 or upv:EJN92_03410 or fmo:C4N19_05370 or brh:RBRH_01407 or bam:Bamb_0825

11. RXN-6182, EC 5.3.1.9
   6-O-phosphonato-alpha-D-glucopyranose <-> 6-O-phosphonato-beta-D-fructofuranose  (cytosol)
   Genes: fmo:C4N19_02785

12. D-fructose 1,6-diphosphatase, EC 3.1.3.11
   H2O + 1,6-di-O-phosphonato-beta-D-fructofuranose <-> Phosphate + 6-O-phosphonato-beta-D-fructofuranose  (cytosol)
   Genes: fmo:C4N19_08680 or fmo:C4N19_00060

13. 6-phosphofructokinase, EC 2.7.1.11
   ATP + 6-O-phosphonato-beta-D-fructofuranose <-> ADP + H+ + 1,6-di-O-phosphonato-beta-D-fructofuranose  (cytosol)
   Genes: fmo:C4N19_05615

14. 1,6-Diphosphofructose aldolase, EC 4.1.2.13
   1,6-di-O-phosphonato-beta-D-fructofuranose <-> Glycerone-phosphate + Glyceraldehyde3-phosphate  (cytosol)
   Genes: fmo:C4N19_08125 or fmo:C4N19_11285 or fmo:C4N19_04460

15. Triosephosphate Isomerase, EC 5.3.1.1
   Glyceraldehyde3-phosphate <-> Glycerone-phosphate  (cytosol)
   Genes: fmo:C4N19_04575

16. 3-phosphoglyceraldehyde dehydrogenase, EC 1.2.1.12, 1.2.1.59
   NAD + Phosphate + Glyceraldehyde3-phosphate <-> 1,3-Bisphospho-D-glycerate + NADH + H+  (cytosol)
   Genes: fmo:C4N19_02475

17. 3-PGK, EC 2.7.2.3
   ATP + 3-Phosphoglycerate <-> ADP + 1,3-Bisphospho-D-glycerate  (cytosol)
   Genes: dsd:GD606_04755 or fmo:C4N19_02470

18. 2-Phospho-D-glycerate 2,3-phosphomutase, EC 5.4.2.1, 5.4.2.11, 5.4.2.12
   3-Phosphoglycerate <-> 2-Phospho-D-glycerate  (cytosol)
   Genes: fmo:C4N19_04580

19. 14-3-2-protein, EC 4.2.1.11
   2-Phospho-D-glycerate <-> H2O + Phosphoenolpyruvate  (cytosol)
   Genes: fmo:C4N19_01645

20. ATP:pyruvate 2-O-phosphotransferase, EC 2.7.1.40
   ADP + Phosphoenolpyruvate + H+ <-> ATP + Pyruvate  (cytosol)
   Genes: fmo:C4N19_01650

21. pyruvate synthase, EC 1.2.7.-, 1.2.7.1
   CoA + Pyruvate + 2 Oxidizedferredoxin <-> CO2 + Acetyl-CoA + 2 Reducedferredoxin + H+  (cytosol)
   Genes: fmo:C4N19_06785 or fmo:C4N19_06790 or fmo:C4N19_06795 or fmo:C4N19_11605 or cthi:THC_0009 or fmo:C4N19_06780

22. pyruvate dehydrogenase E1 component alpha subunit, EC 1.2.4.1, 2.2.1.6, 4.1.1.1
   Pyruvate + TPP + H+ -> CO2 + 2-Hydroxyethyl-ThPP  (cytosol)
   Genes: fhw:RN87_01990 or fmo:C4N19_11230 or rub:GBA63_11955

23. Phosphoglucomutase, EC 5.4.2.2, 5.4.2.5
   Glucose-1-phosphate <-> D-glucose-6-phosphate  (cytosol)
   Genes: scou:SCORR_v1c07590 or fmo:C4N19_07980

24. ALCOHOL-DEHYDROG-RXN, EC 1.1.1.1, 1.1.1.71
   Ethanol + NAD <-> NADH + H+ + Acetaldehyde  (cytosol)
   Genes: fmo:C4N19_05825 or fmo:C4N19_05355

25. Alpha-D-Glucose-1-Phosphate Phosphohydrolase, EC 3.1.3.10
   H2O + Glucose-1-phosphate -> Phosphate + ALPHA-D-GLUCOSE  (cytosol)
   Genes: cbe:Cbei_4415

Genes: fmo:C4N19_06190, fmo:C4N19_08060, fmo:C4N19_08650, fmo:C4N19_03915, fmo:C4N19_02515, fmo:C4N19_07465, fmo:C4N19_05740, fmo:C4N19_12980, fmo:C4N19_06785, fmo:C4N19_06790, fmo:C4N19_06795, fmo:C4N19_11605, cthi:THC_0009, fmo:C4N19_06780, fmo:C4N19_02475, myl:C3E77_01360, pmo:Pmob_0855, bip:Bint_1051, bce:BC0441, pto:PTO1216, fmo:C4N19_04710, dtu:Dtur_1680, fmo:C4N19_01680, upv:EJN92_03410, fmo:C4N19_05370, brh:RBRH_01407, bam:Bamb_0825, synp:Syn7502_02178, fmo:C4N19_00540, fmo:C4N19_04580, fmo:C4N19_08125, fmo:C4N19_11285, fmo:C4N19_04460, fmo:C4N19_08680, fmo:C4N19_00060, fmo:C4N19_01645, fmo:C4N19_05615, dsd:GD606_04755, fmo:C4N19_02470, fmo:C4N19_03835, scou:SCORR_v1c07590, fmo:C4N19_07980, fhw:RN87_01990, fmo:C4N19_11230, rub:GBA63_11955, fmo:C4N19_05825, fmo:C4N19_05355, fmo:C4N19_01650, fmo:C4N19_04575, cbe:Cbei_4415, fmo:C4N19_02785

Subsystem: Glycolysis / Gluconeogenesis